Lactobacillus backii strain TMW 1.2002 (Tjmoutinho/Lactobacillus): Steroid biosynthesis
Organism: Loigolactobacillus backii
4 reactions and 1 gene.
The model file names no subsystems; reactions are grouped by the subsystem or pathway that their identifiers have in BiGG, VMH, KEGG or MetaCyc, so a group may be only a fragment of its pathway.

- S-Adenosyl-L-methionine + Cycloartenol ⇌ S-Adenosyl-homocysteine + H+ + 24-Methylenecycloartanol in the cytosol. rxn07312 (EC 2.1.1.41), encoded by 375175_._23_._peg_._1572.
- S-Adenosyl-L-methionine + Zymosterol ⇌ S-Adenosyl-homocysteine + H+ + Fecosterol in the cytosol. S-Adenosyl-L-methionine:zymosterol C-methyltransferase (EC 2.1.1.41), encoded by 375175_._23_._peg_._1572.
- Lanosterol → Squalene 2,3-oxide in the cytosol. (S)-2,3-Epoxysqualene mutase (cyclizing, lanosterol-forming) (EC 5.4.99.7), no gene assigned.
- H2O + NADP + Squalene 2,3-oxide → NADPH + O2 + H+ + Supraene in the cytosol. squalene,NADPH:oxygen oxidoreductase (2,3-epoxidizing) (EC 1.14.13.132, 1.14.99.7), no gene assigned.